Organism: Mus musculus
Category: Metabolite Pathway / Metabolic
Propagated by homology from PW016532

Description
Phosphatidylethanolamines (PE) are a class of phospholipids that incorporate a phosphoric acid headgroup into a diacylglycerol backbone. They are the second most abundant phospholipid in eukaryotic cell membranes, and contrary to phosphatidylcholine, it is concentrated with phosphatidylserine in the cell membrane's inner leaflet. In the visualization, all enzymes that are dark green in colour are membrane-localized. The first pathway synthesizes phosphatidylethanolamine from ethanolamine via the Kennedy pathway. First, the cytosol-localized enzyme choline/ethanolamine kinase catalyzes the conversion of choline into phosphocholine. Second, choline-phosphate cytidylyltransferase, localized to the endoplasmic reticulum membrane, catalyzes the conversion of phosphocholine to CDP-choline. Last, choline/ethanolaminephosphotransferase catalyzes phosphatidylcholine biosynthesis from CDP-choline. It requires either magnesium or manganese ions as cofactors. Phosphatidylethanolamine is also synthesized from phosphatidylserine at the mitochondrial inner membrane by phosphatidylserine decarboxylase. Phosphatidylserine, itself, is synthesized using a base-exchange reaction with phosphatidylcholine. This reaction is catalyzed by phosphatidylserine synthase which is located in the endoplasmic reticulum membrane.

Steps
1. PC(22:0/22:5(7Z,10Z,13Z,16Z,19Z)) + L-Serine => PS(22:0/22:5(7Z,10Z,13Z,16Z,19Z)) + Choline; enzyme: Phosphatidylserine synthase 1 (Ptdss1); EC 2.7.8.-
2. Transport: PS(22:0/22:5(7Z,10Z,13Z,16Z,19Z)) [Endoplasmic Reticulum Membrane] => PS(22:0/22:5(7Z,10Z,13Z,16Z,19Z)) [Mitochondrial Inner Membrane]
3. PS(22:0/22:5(7Z,10Z,13Z,16Z,19Z)) => PE(22:0/22:5(7Z,10Z,13Z,16Z,19Z)) + Carbon dioxide; enzyme: Phosphatidylserine decarboxylase proenzyme, mitochondrial (Pisd)
4. Transport: PE(22:0/22:5(7Z,10Z,13Z,16Z,19Z)) [Endoplasmic Reticulum Membrane] => PE(22:0/22:5(7Z,10Z,13Z,16Z,19Z)) [Mitochondrial Inner Membrane]
5. Ethanolamine + Adenosine triphosphate => Adenosine diphosphate + Hydrogen Ion + O-Phosphoethanolamine; enzyme: Choline kinase alpha (Chka); EC 2.7.1.82
6. Cytidine triphosphate + O-Phosphoethanolamine => CDP-Ethanolamine + Pyrophosphate; enzyme: Ethanolamine-phosphate cytidylyltransferase (Pcyt2); EC 2.7.7.14
7. CDP-Ethanolamine + DG(22:0/22:5(7Z,10Z,13Z,16Z,19Z)/0:0) => Cytidine monophosphate + PE(22:0/22:5(7Z,10Z,13Z,16Z,19Z)); enzyme: Choline/ethanolaminephosphotransferase 1 (Cept1)

Linked pathways
Phosphatidylcholine Biosynthesis via PC(22:0/22:5(7Z,10Z,13Z,16Z,19Z))

Proteins
Phosphatidylserine synthase 1 (Ptdss1, Q99LH2); Ethanolamine-phosphate cytidylyltransferase (Pcyt2, Q922E4); Choline kinase alpha (Chka, O54804); Choline/ethanolaminephosphotransferase 1 (Cept1, Q8BGS7); Phosphatidylserine decarboxylase proenzyme, mitochondrial (Pisd, Q8BSF4)

Metabolites
Adenosine diphosphate; Adenosine triphosphate; CDP-Ethanolamine; Carbon dioxide; Choline; Cytidine monophosphate; Cytidine triphosphate; DG(22:0/22:5(7Z,10Z,13Z,16Z,19Z)/0:0); Ethanolamine; Hydrogen Ion; L-Serine; O-Phosphoethanolamine; PC(22:0/22:5(7Z,10Z,13Z,16Z,19Z)); PE(22:0/22:5(7Z,10Z,13Z,16Z,19Z)); PS(22:0/22:5(7Z,10Z,13Z,16Z,19Z)); Pyrophosphate

References
PMID 19468303, PMID 15489334, PMID 15161093, PMID 21183079, PMID 10432300, PMID 16141072, PMID 6862014

Pathway: Phosphatidylethanolamine Biosynthesis PE(22:0/22:5(7Z,10Z,13Z,16Z,19Z)) (SMP0071680, PW072696)